One subsystem of AGORA2 Escherichia coli 2848050, a genome-scale metabolic model of Escherichia coli 2848050, version 2.01: 20 reactions and 16 genes.

reaction | equation | compartment | EC | gene rule | PMID
1-deoxy-D-xylulose 5-phosphate synthase | Glyceraldehyde 3-phosphate + proton + Pyruvate → Carbon dioxide + 1-deoxy-D-xylulose 5-phosphate | cytosol | 4.1.3.37 | 1116127.3.401.peg | -
1-deoxy-D-xylulose reductoisomerase, reversible | 1-deoxy-D-xylulose 5-phosphate + proton + Nicotinamide adenine dinucleotide phosphate - reduced ⇌ 2-C-methyl-D-erythritol 4-phosphate + Nicotinamide adenine dinucleotide phosphate | cytosol | 1.1.1.267 | EC2848050_RS00870 or WP_001396429.1 | -
2-C-methyl-D-erythritol 4-phosphate cytidylyltransferase | 2-C-methyl-D-erythritol 4-phosphate + CTP + proton → 4-(cytidine 5-diphospho)-2-C-methyl-D-erythritol + Diphosphate | cytosol | 2.7.7.60 | EC2848050_RS15460 or WP_000246138.1 | -
4-(cytidine 5-diphospho)-2-C-methyl-D-erythritol kinase | 4-(cytidine 5-diphospho)-2-C-methyl-D-erythritol + ATP → 2-phospho-4-(cytidine 5-diphospho)-2-C-methyl-D-erythritol + ADP + proton | cytosol | 2.7.1.148 | EC2848050_RS07020 | -
2-C-methyl-D-erythritol 2,4-cyclodiphosphate synthase | 2-phospho-4-(cytidine 5-diphospho)-2-C-methyl-D-erythritol → 2-C-methyl-D-erythritol 2,4-cyclodiphosphate + CMP | cytosol | 4.6.1.12 | EC2848050_RS15455 or WP_001219242.1 | -
2C-methyl-D-erythritol 2,4 cyclodiphosphate dehydratase | 2-C-methyl-D-erythritol 2,4-cyclodiphosphate + Nicotinamide adenine dinucleotide - reduced → 1-hydroxy-2-methyl-2-(E)-butenyl 4-diphosphate + Water + Nicotinamide adenine dinucleotide | cytosol | 1.17.7.1 | EC2848050_RS14220 | -
1-hydroxy-2-methyl-2-(E)-butenyl 4-diphosphate reductase (dmpp) | 1-hydroxy-2-methyl-2-(E)-butenyl 4-diphosphate + proton + Nicotinamide adenine dinucleotide - reduced → Dimethylallyl diphosphate + Water + Nicotinamide adenine dinucleotide | cytosol | 1.17.1.2 | EC2848050_RS00120 or WP_001166405.1 | -
Dimethylallyl-diphosphate:aspulvinone-E dimethylallyltransferase | Aspulvinone E + 2 Dimethylallyl diphosphate ⇌ Aspulvinone H + 2 Diphosphate | cytosol | - | EC2848050_RS22400 | -
4-hydroxy-3-methylbut-2-enyl diphosphate reductase (NADP), reversible | 1-hydroxy-2-methyl-2-(E)-butenyl 4-diphosphate + proton + Nicotinamide adenine dinucleotide phosphate - reduced ⇌ Dimethylallyl diphosphate + Water + Nicotinamide adenine dinucleotide phosphate | cytosol | 1.17.1.2 | WP_001166405.1 or EC2848050_RS00120 | -
dimethylallyl-diphosphate:leachianone-G 2-dimethylallyltransferase | Dimethylallyl diphosphate + Leachianone G ⇌ Diphosphate + Sophoraflavanone G | cytosol | - | EC2848050_RS23170 | -
dimethylallyl-diphosphate:naringenin 8-dimethylallyltransferase | Dimethylallyl diphosphate + Naringenin ⇌ Flavaprenin + Diphosphate | cytosol | - | EC2848050_RS21800 | -
1-hydroxy-2-methyl-2-(E)-butenyl 4-diphosphate reductase (ipdp) | 1-hydroxy-2-methyl-2-(E)-butenyl 4-diphosphate + proton + Nicotinamide adenine dinucleotide - reduced → Water + Isopentenyl diphosphate + Nicotinamide adenine dinucleotide | cytosol | 1.17.1.2 | EC2848050_RS00120 or WP_001166405.1 | -
geranylgeranyltranstransferase | 2-trans,6-trans,10-trans-geranylgeranyl diphosphate(3-) + Isopentenyl diphosphate → all-trans-Pentaprenyl diphosphate + Diphosphate | cytosol | 2.5.1.81 | EC2848050_RS18055 | -
trans-pentaprenyltranstransferase | Isopentenyl diphosphate + all-trans-Pentaprenyl diphosphate → all-trans-Hexaprenyl diphosphate + Diphosphate | cytosol | 2.5.1.90 | EC2848050_RS18055 | -
trans-hexaprenyltranstransferase | all-trans-Hexaprenyl diphosphate + Isopentenyl diphosphate → all-trans-Heptaprenyl diphosphate + Diphosphate | cytosol | 2.5.1.30 | EC2848050_RS18055 | -
all-trans-Heptaprenyltransferase | all-trans-Heptaprenyl diphosphate + Isopentenyl diphosphate → all-trans-Octaprenyl diphosphate + Diphosphate | cytosol | 2.5.1.90 | EC2848050_RS18055 | -
prenyl transferase | Farnesyl diphosphate + 4 Isopentenyl diphosphate → all-trans-Heptaprenyl diphosphate + 4 Diphosphate | cytosol | 2.5.1.30 | - | -
isopentenyl-diphosphateNAD(P)+ oxidoreductase | 1-hydroxy-2-methyl-2-(E)-butenyl 4-diphosphate + proton + Nicotinamide adenine dinucleotide phosphate - reduced → Water + Isopentenyl diphosphate + Nicotinamide adenine dinucleotide phosphate | cytosol | 1.17.1.2 | EC2848050_RS00120 or WP_001166405.1 | -
S-prenyl-L-cysteine:oxygen oxidoreductase | Water + O2 + Prenyl-L-cysteine → L-cysteine + Hydrogen peroxide + Prenal | cytosol | - | WP_001295196.1 | -
solanesyl-diphosphate:4-hydroxybenzoate nonaprenyltransferase | 4-hydroxybenzoate + all-trans-Nonaprenyl diphosphate; solanesyl diphosphate ⇌ Nonaprenyl-4-hydroxybenzoate + Diphosphate | cytosol | - | EC2848050_RS22400 | -

Subsystem: Terpenoid backbone biosynthesis